AGORA2 Helicobacter pylori HP260BFii: Valine, leucine, and isoleucine metabolism
Organism: Helicobacter pylori HP260BFii
13 reactions and 7 genes.
Reactions are grouped by the subsystem they have in other AGORA2 strains.

1. (S)-2-Aceto-2-hydroxybutanoate isomerase, EC 1.1.1.86, 5.4.99.3
   (S)-2-Aceto-2-hydroxybutanoate ⇌ (R)-3-Hydroxy-3-methyl-2-oxopentanoate  (cytoplasm)
   Genes: WP_001954358.1 or HMPREF1451_RS08875 or HMPREF1451_RS08875 or WP_001954358.1

2. (R)-2,3-Dihydroxy-3-methylpentanoate:NADP+ oxidoreductase, EC 1.1.1.86
   (R)-2,3-Dihydroxy-3-methylpentanoate + NADP+ ⇌ (R)-3-Hydroxy-3-methyl-2-oxopentanoate + H+ + NADPH  (cytoplasm)
   Genes: WP_001954358.1 or HMPREF1451_RS08875 or HMPREF1451_RS08875 or WP_001954358.1

3. Isoleucine Transaminase, EC 2.6.1.42
   2-Oxoglutarate + L-isoleucine ⇌ 3-methyl-2-oxopentanoate + L-glutamate  (cytoplasm)
   Genes: 1159079.3.92_18.peg

4. 2-oxoisovalerate dehydrogenase (acylating; 3-methyl-2-oxopentanoate), EC 1.2.1.25
   3-methyl-2-oxopentanoate + CoA + NAD+ → 2-methylbutanoyl-CoA(4-) + CO2 + NADH  (cytoplasm)

5. Leucine Transaminase, EC 2.6.1.42, 2.6.1.6, 2.6.1.67
   2-Oxoglutarate + L-leucine ⇌ 4-methyl-2-oxopentanoate + L-glutamate  (cytoplasm)
   Genes: 1159079.3.92_18.peg

6. 2-oxoisovalerate dehydrogenase (acylating; 4-methyl-2-oxopentaoate), EC 1.2.1.25
   4-methyl-2-oxopentanoate + CoA + NAD+ ⇌ CO2 + Isovaleryl-CoA + NADH  (cytoplasm)

7. Valine Transaminase, EC 2.6.1.42, 2.6.1.6
   2-Oxoglutarate + L-valine ⇌ 3-methyl-2-oxobutanoate + L-glutamate  (cytoplasm)
   Genes: 1159079.3.92_18.peg

8. ketol-acid reductoisomerase (2,3-dihydroxy-3-methylbutanoate), EC 1.1.1.86
   (R)-2,3-Dihydroxy-3-methylbutanoate + NADP+ ⇌ (S)-2-Acetolactate + H+ + NADPH  (cytoplasm)
   Genes: 1159079.3.1015.peg

9. (S)-2-Acetolactate isomerase, EC 5.4.99.3, 1.1.1.86
   (S)-2-Acetolactate ⇌ 2-Oxo-3-hydroxyisovalerate  (cytoplasm)
   Genes: 1159079.3.1015.peg

10. ketol-acid reductoisomerase (2,3-dihydroxy-3-methylbutanoate), EC 1.1.1.86
   (R)-2,3-Dihydroxy-3-methylbutanoate + NADP+ ⇌ 2-Oxo-3-hydroxyisovalerate + H+ + NADPH  (cytoplasm)
   Genes: 1159079.3.1015.peg

11. ketol-acid reductoisomerase (2-Acetolactate), EC 1.1.1.86
   (S)-2-Aceto-2-hydroxybutanoate + H+ + NADPH ⇌ (R)-2,3-Dihydroxy-3-methylpentanoate + NADP+  (cytoplasm)
   Genes: 1159079.3.1015.peg

12. 2-Methylacetyl-CoA thiolase, EC 2.3.1.16
   2-methylacetoacetyl-CoA(4-) + CoA → Acetyl-CoA + Propanoyl-CoA  (cytoplasm)
   Genes: HMPREF1451_RS03620

13. 3-oxoacid CoA-transferase (Succinyl-CoA: acetoacetate), EC 2.8.3.5
   Acetoacetate + Succinyl-CoA ⇌ Acetoacetyl-CoA + Succinate  (cytoplasm)
   Genes: HMPREF1451_RS03610 or HMPREF1451_RS03615